AGORA2 Escherichia coli KTE94: Methane metabolism
Organism: Escherichia coli KTE94
5 reactions and 8 genes.

- D-arabino-6-Phospho-hex-3-ulose ⇌ D-Fructose 6-phosphate in the cytosol. 6-phospho-3-hexuloisomerase (EC 5.3.1.27), encoded by (WGW_RS13555 or WP_000339042.1 or WP_000116008.1) or (WGW_RS04940 or WP_001149592.1).
- alpha,beta-Dihydroxyethyl-ThDP + formaldehyde ⇌ glycerone + H+ + Thiamine diphosphate in the cytosol. alpha,beta-Dihydroxyethyl-TPP:formaldehyde glycolaldehydetransferase, encoded by WP_000006816.1.
- formaldehyde + D-xylulose 5-phosphate(2-) ⇌ glycerone + Glyceraldehyde 3-phosphate in the cytosol. D-Xylulose-5-phosphate:formaldehyde glycolaldehydetransferase, encoded by WP_000006816.1.
- hydroxymethylglutathione + NAD+ ⇌ S-formylglutathionate(1-) + H+ + NADH in the cytosol. formaldehyde dehydrogenase (EC 1.1.1, 1.1.1.284), encoded by WP_000842109.1 or WGW_RS21365.
- S-(hydroxymethyl)glutathione(1-) + NADP+ ⇌ S-formylglutathionate(1-) + H+ + NADPH in the cytosol. S-(hydroxymethyl)glutathione:NADP+ oxidoreductase (EC 1.1.1.284), encoded by WGW_RS21365 or WP_000842109.1.

Genes: WGW_RS13555, WP_000339042.1, WP_000116008.1, WGW_RS04940, WP_001149592.1, WP_000006816.1, WP_000842109.1, WGW_RS21365